One subsystem of AGORA2 Yersinia enterocolitica subsp palearctica 647 5307, a genome-scale metabolic model of Yersinia enterocolitica subsp palearctica 647 5307, version 2.01: 15 reactions and 18 genes.

- 5-amino-1-(5-phospho-D-ribosyl)imidazole-4-carboxylate + H+ => 5-amino-1-(5-phospho-D-ribosyl)imidazole + CO2 in the cytosol. 5aizc decarboxylase (EC 4.1.1.21), encoded by (YEPA_RS16485 and YEPA_RS16490) or YEPA_RS16490 or YEPA_RS16485.
- 5-Hydroxyisourate + H2O <=> 5-Hydroxy-2-oxo-4-ureido-2,5-dihydro-1H-imidazole-5-carboxylate + H+ in the cytosol. 5-Hydroxyisourate amidohydrolase, encoded by WP_005157921.1 or YEPA_RS13920 or WP_005162540.1.
- Adenosine + H2O + H+ => Inosine + Ammonium in the cytosol. Adenosine Deaminase (EC 3.5.4.4), encoded by YEPA_RS12165 or WP_005164774.1.
- Inosine + phosphate <=> Hypoxanthine + alpha-D-Ribose 1-phosphate in the cytosol. Purine-Nucleoside Phosphorylase (Inosine) (EC 2.4.2.1, 2.4.2.15), encoded by (YEPA_RS11815 or YEPA_RS08750) or WP_005159070.1.
- Deoxyinosine + phosphate <=> 2-Deoxy-D-ribose 1-phosphate + Hypoxanthine in the cytosol. Purine-Nucleoside Phosphorylase (Deoxyinosine) (EC 2.4.2.1, 2.4.2.4), encoded by (YEPA_RS08750 or YEPA_RS11815) or WP_005159070.1.
- 2-deoxyadenosine + phosphate <=> 2-Deoxy-D-ribose 1-phosphate + Adenine in the cytosol. Purine-Nucleoside Phosphorylase (Deoxyadenosine) (EC 2.4.2.1), encoded by (YEPA_RS11815 or YEPA_RS08750) or WP_005159070.1.
- Deoxyguanosine + phosphate <=> 2-Deoxy-D-ribose 1-phosphate + Guanine in the cytosol. Purine-Nucleoside Phosphorylase (Deoxyguanosine) (EC 2.4.2.1, 2.4.2.4), encoded by (YEPA_RS08750 or YEPA_RS11815) or WP_005159070.1.
- Guanine + H2O + H+ => Ammonium + Xanthine in the cytosol. Guanine Deaminase (EC 3.5.4.3), encoded by YEPA_RS12165 or WP_005164774.1.
- 5-Phospho-alpha-D-ribose 1-diphosphate + Xanthine => Diphosphate + Xanthosine 5-phosphate in the cytosol. xanthine phosphoribosyltransferase (EC 2.4.2.22, 2.4.2.8), encoded by YEPA_RS09405 or YEPA_RS17180 or WP_005160515.1.
- Guanosine + phosphate <=> Guanine + alpha-D-Ribose 1-phosphate in the cytosol. Purine-Nucleoside Phosphorylase (Guanosine) (EC 2.4.2.1, 2.4.2.15), encoded by (YEPA_RS11815 or YEPA_RS08750) or WP_005159070.1.
- Nebularine + phosphate <=> Purine + alpha-D-Ribose 1-phosphate in the cytosol. Purine nucleoside:orthophosphate ribosyltransferase, encoded by WP_005159070.1.
- Adenosine + H2O => Adenine + D-ribose in the cytosol. adenosine hydrolase (EC 3.2.2.8), encoded by YEPA_RS18365.
- H2O + IMP => Inosine + phosphate in the cytosol. 5-Nucleotidase (IMP) (EC 3.1.3.5, 3.1.3.99), encoded by YEPA_RS15775 or YEPA_RS16555.
- 5-Ureido-4-imidazole carboxylate + H2O + 2 H+ <=> 4-Amino-5-imidazolecarboxylic acid + CO2 + Ammonium in the cytosol. 5-Ureido-4-imidazole carboxylate hydrolase, encoded by YEPA_RS18130 or WP_005157121.1.
- H2O + Ureidoglycine <=> Ammonium + (-)-Ureidoglycolate in the cytosol. Ureidoglycine aminohydrolase (EC 3.5.3.26), encoded by WP_005157121.1 or YEPA_RS18130.

Subsystem: Purine catabolism